A KEGG organism pathway
Organism: Azospirillum thiophilum (Prokaryotes > Bacteria > Alphaproteobacteria > Azospirillum) (part 8 of 10)
Genes are placed on KEGG's reference pathway by orthology. The organism may not use every step.

Further reactions
- (S)-4-Hydroxymandelate <=> 4-Hydroxyphenylglyoxylate. (S)-4-Hydroxymandelate + Oxygen <=> 4-Hydroxyphenylglyoxylate + Hydrogen peroxide (R06633, EC 1.1.3.46). Catalysed by 4-hydroxymandelate oxidase: AL072_18250.
- Mandelonitrile <=> Prunasin. Prunasin + H2O <=> Mandelonitrile + D-Glucose (R02558, EC 3.2.1.21). Catalysed by beta-glucosidase: AL072_15150, AL072_24910, AL072_30055, AL072_30165.
- Prunasin <=> Amygdalin. Prunasin + D-Glucose <=> Amygdalin + H2O (R02985, EC 3.2.1.21). Catalysed by beta-glucosidase: AL072_15150, AL072_24910, AL072_30055, AL072_30165.
- Quercetin <=> Isoquercitrin. Isoquercitrin + H2O <=> Quercetin + beta-D-Glucose (R13065, EC 3.2.1.21). Catalysed by beta-glucosidase: AL072_15150, AL072_24910, AL072_30055, AL072_30165.
- Itaconate <=> Itaconyl-CoA. ATP + Itaconate + CoA <=> ADP + Orthophosphate + Itaconyl-CoA (R02404, EC 6.2.1.5). Catalysed by succinyl-CoA synthetase alpha subunit: AL072_02325, AL072_20755; succinyl-CoA synthetase beta subunit: sucC.
- Glycerone phosphate <=> Methylglyoxal. Glycerone phosphate <=> Methylglyoxal + Orthophosphate (R01016, EC 4.2.3.3). Catalysed by methylglyoxal synthase: AL072_24880.
- D-Fructose 6-phosphate <=> D-Fructose 1,6-bisphosphate. Diphosphate + D-Fructose 6-phosphate <=> Orthophosphate + D-Fructose 1,6-bisphosphate (R00764, EC 2.7.1.90). Catalysed by ATP-dependent phosphofructokinase / diphosphate-dependent phosphofructokinase: AL072_11070.
- D-Ribulose 5-phosphate <=> D-Ribulose. ATP + D-Ribulose <=> ADP + D-Ribulose 5-phosphate (R01526, EC 2.7.1.47). Catalysed by D-ribulokinase: AL072_27110.
- GTP <=> GMP. GTP + H2O <=> GMP + Diphosphate (R00426, EC 3.6.1.9). Catalysed by nucleoside triphosphate diphosphatase: AL072_27165.
- GTP <=> Guanosine 3'-diphosphate 5'-triphosphate. ATP + GTP <=> AMP + Guanosine 3'-diphosphate 5'-triphosphate (R00429, EC 2.7.6.5). Catalysed by GTP diphosphokinase / guanosine-3',5'-bis(diphosphate) 3'-diphosphatase: AL072_10260, AL072_11275, AL072_26645.
- Guanosine 3'-diphosphate 5'-triphosphate <=> Guanosine 3',5'-bis(diphosphate). Guanosine 3'-diphosphate 5'-triphosphate + H2O <=> Guanosine 3',5'-bis(diphosphate) + Orthophosphate (R03409, EC 3.6.1.11, 3.6.1.40). Catalysed by exopolyphosphatase / guanosine-5'-triphosphate,3'-diphosphate pyrophosphatase: AL072_08450, AL072_12005.
- Guanosine 3',5'-bis(diphosphate) <=> GDP. Guanosine 3',5'-bis(diphosphate) + H2O <=> GDP + Diphosphate (R00336, EC 3.1.7.2). Catalysed by GTP diphosphokinase / guanosine-3',5'-bis(diphosphate) 3'-diphosphatase: AL072_10260, AL072_11275, AL072_26645.
- GDP <=> GTP. GTP + Pyruvate <=> GDP + Phosphoenolpyruvate (R00430, EC 2.7.1.40). Catalysed by pyruvate kinase: AL072_13765, AL072_19425, AL072_20890, AL072_23270.
- GTP <=> 3',5'-Cyclic GMP. GTP <=> 3',5'-Cyclic GMP + Diphosphate (R00434, EC 4.6.1.1). Catalysed by adenylate cyclase: AL072_04200, AL072_07730, AL072_15825, AL072_18075.
- Guanine <=> GMP. GMP + Diphosphate <=> Guanine + 5-Phospho-alpha-D-ribose 1-diphosphate (R01229, EC 2.4.2.22). Catalysed by xanthine phosphoribosyltransferase: AL072_05215.
- Xanthine <=> Xanthosine 5'-phosphate. Xanthosine 5'-phosphate + Diphosphate <=> Xanthine + 5-Phospho-alpha-D-ribose 1-diphosphate (R02142, EC 2.4.2.22). Catalysed by xanthine phosphoribosyltransferase: AL072_05215.
- Xanthosine 5'-phosphate <=> Xanthosine. Xanthosine 5'-phosphate + H2O <=> Xanthosine + Orthophosphate (R02719, EC 3.1.3.5). Catalysed by 5'/3'-nucleotidase: AL072_11910; 5'-nucleotidase / UDP-sugar diphosphatase: AL072_17165.
- Xanthosine <=> Xanthine. Xanthosine + Orthophosphate <=> Xanthine + alpha-D-Ribose 1-phosphate (R02297, EC 2.4.2.1). Catalysed by purine-nucleoside phosphorylase: AL072_21380.
- dGTP <=> dGMP. dGTP + H2O <=> dGMP + Diphosphate (R01855, EC 3.6.1.-). Catalysed by XTP/dITP diphosphohydrolase: AL072_04465.
- dGTP <=> Deoxyguanosine. dGTP + H2O <=> Deoxyguanosine + Triphosphate (R01856, EC 3.1.5.1). Catalysed by dGTPase: AL072_22535.
- Deoxyguanosine <=> dGMP. dGMP + H2O <=> Deoxyguanosine + Orthophosphate (R01968, EC 3.1.3.5, 3.1.3.89). Catalysed by 5'/3'-nucleotidase: AL072_11910; 5'-nucleotidase: AL072_20450; 5'-nucleotidase / UDP-sugar diphosphatase: AL072_17165.
- Deoxyguanosine <=> Guanine. Deoxyguanosine + Orthophosphate <=> Guanine + 2-Deoxy-D-ribose 1-phosphate (R01969, EC 2.4.2.1). Catalysed by purine-nucleoside phosphorylase: AL072_21380.
- Dihydrofolate <=> Folate. Dihydrofolate + NAD+ <=> Folate + NADH + H+ (R02235, EC 1.5.1.3). Catalysed by dihydrofolate reductase: AL072_04475.
- Folate <=> Tetrahydrofolate. Tetrahydrofolate + 2 NAD+ <=> Folate + 2 NADH + 2 H+ (R00937, EC 1.5.1.3). Catalysed by dihydrofolate reductase: AL072_04475.
- Tetrahydrofolate <=> 10-Formyltetrahydrofolate. 10-Formyltetrahydrofolate + H2O <=> Formate + Tetrahydrofolate (R00944, EC 3.5.1.10). Catalysed by formyltetrahydrofolate deformylase: AL072_20720.
- Folinic acid <=> 5,10-Methenyltetrahydrofolate. ATP + Folinic acid + H+ <=> ADP + Orthophosphate + 5,10-Methenyltetrahydrofolate (R02301, EC 6.3.3.2). Catalysed by 5-formyltetrahydrofolate cyclo-ligase: AL072_09125.
- Tetrahydrofolate <=> 10-Formyltetrahydrofolate. L-Methionyl-tRNA + 10-Formyltetrahydrofolate <=> Tetrahydrofolate + N-Formylmethionyl-tRNA (R03940, EC 2.1.2.9). Catalysed by methionyl-tRNA formyltransferase: AL072_06935.
- Tetrahydrofolate <=> 5,10-Methenyltetrahydrofolate. 5'-Phosphoribosylglycinamide + 5,10-Methenyltetrahydrofolate + H2O <=> 5'-Phosphoribosyl-N-formylglycinamide + Tetrahydrofolate (R04326, EC 2.1.2.2). Catalysed by phosphoribosylglycinamide formyltransferase 1: AL072_13195.
- Folate <=> Tetrahydrofolate. Tetrahydrofolate + 2 NADP+ <=> Folate + 2 NADPH + 2 H+ (R00940, EC 1.5.1.3). Catalysed by dihydrofolate reductase: AL072_04475.
- Dihydrofolate <=> Folate. Dihydrofolate + NADP+ <=> Folate + NADPH + H+ (R02236, EC 1.5.1.3). Catalysed by dihydrofolate reductase: AL072_04475.
- L-Methionine <=> Methanethiol. O-Acetyl-L-homoserine + Methanethiol <=> L-Methionine + Acetate (R00651, EC 2.5.1.49). Catalysed by O-acetylhomoserine (thiol)-lyase: AL072_01335, AL072_13645.
- Thiosulfate <=> Sulfite. Thiosulfate + Cyanide ion <=> Sulfite + Thiocyanate (R01931, EC 2.8.1.1). Catalysed by thiosulfate/3-mercaptopyruvate sulfurtransferase: sseA, AL072_20960.
- AMP <=> Adenine. AMP + H2O <=> Adenine + D-Ribose 5-phosphate (R00182, EC 3.2.2.4). Catalysed by AMP nucleosidase: AL072_00445.
- Adenosine <=> Adenine. Adenosine + Orthophosphate <=> Adenine + alpha-D-Ribose 1-phosphate (R01561, EC 2.4.2.1). Catalysed by purine-nucleoside phosphorylase: AL072_21380; purine-nucleoside/S-methyl-5'-thioadenosine phosphorylase / adenosine deaminase: AL072_07800.
- AMP <=> Adenine. AMP + Diphosphate <=> Adenine + 5-Phospho-alpha-D-ribose 1-diphosphate (R00190, EC 2.4.2.7). Catalysed by adenine phosphoribosyltransferase: AL072_28675.
- ATP <=> AMP. ATP + H2O <=> AMP + Diphosphate (R00087, EC 3.6.1.9). Catalysed by nucleoside triphosphate diphosphatase: AL072_27165.
- ATP <=> 3',5'-Cyclic AMP. ATP <=> 3',5'-Cyclic AMP + Diphosphate (R00089, EC 4.6.1.1). Catalysed by adenylate cyclase: AL072_04200, AL072_07730, AL072_15825, AL072_18075.
- 3',5'-Cyclic AMP <=> AMP. 3',5'-Cyclic AMP + H2O <=> AMP (R00191, EC 3.1.4.53). Catalysed by 3',5'-cyclic-AMP phosphodiesterase: AL072_22870.
- dATP <=> dADP. dATP + Pyruvate <=> dADP + Phosphoenolpyruvate (R01138, EC 2.7.1.40). Catalysed by pyruvate kinase: AL072_13765, AL072_19425, AL072_20890, AL072_23270.
- dADP <=> dAMP. ATP + dAMP <=> ADP + dADP (R01547, EC 2.7.4.3). Catalysed by adenylate kinase: AL072_01370.
- dAMP <=> Deoxyadenosine. dAMP + H2O <=> Deoxyadenosine + Orthophosphate (R02088, EC 3.1.3.5, 3.1.3.89). Catalysed by 5'/3'-nucleotidase: AL072_11910; 5'-nucleotidase: AL072_20450; 5'-nucleotidase / UDP-sugar diphosphatase: AL072_17165.
- Deoxyadenosine <=> Deoxyinosine. Deoxyadenosine + H2O <=> Deoxyinosine + Ammonia (R02556, EC 3.5.4.4). Catalysed by adenosine deaminase: AL072_03985.
- Deoxyadenosine <=> Adenine. Deoxyadenosine + Orthophosphate <=> Adenine + 2-Deoxy-D-ribose 1-phosphate (R02557, EC 2.4.2.1). Catalysed by purine-nucleoside phosphorylase: AL072_21380.
- Cob(I)yrinate a,c diamide <=> Adenosyl cobyrinate a,c diamide. Cob(I)yrinate a,c diamide + ATP <=> Adenosyl cobyrinate a,c diamide + Triphosphate (R05220, EC 2.5.1.17). Catalysed by cob(I)alamin adenosyltransferase: AL072_30065; cob(I)alamin adenosyltransferase: AL072_12775.
- 1-(5'-Phosphoribosyl)-5-amino-4-imidazolecarboxamide <=> 5-Amino-4-imidazolecarboxyamide. 1-(5'-Phosphoribosyl)-5-amino-4-imidazolecarboxamide + Diphosphate <=> 5-Amino-4-imidazolecarboxyamide + 5-Phospho-alpha-D-ribose 1-diphosphate (R04378, EC 2.4.2.7). Catalysed by adenine phosphoribosyltransferase: AL072_28675.
- Hypoxanthine <=> Adenine. Adenine + H2O <=> Hypoxanthine + Ammonia (R01244, EC 3.5.4.2). Catalysed by adenine deaminase: AL072_28720.
- Hypoxanthine <=> Deoxyinosine. Deoxyinosine + Orthophosphate <=> Hypoxanthine + 2-Deoxy-D-ribose 1-phosphate (R02748, EC 2.4.2.1). Catalysed by purine-nucleoside phosphorylase: AL072_21380.
- IMP <=> GMP. IMP + Ammonia + NADP+ <=> GMP + NADPH + H+ (R01134, EC 1.7.1.7). Catalysed by GMP reductase: AL072_29750.
- Dimethylallyl diphosphate <=> tRNA containing 6-isopentenyladenosine. Dimethylallyl diphosphate + tRNA adenine <=> Diphosphate + tRNA containing 6-isopentenyladenosine (R01122, EC 2.5.1.75). Catalysed by tRNA dimethylallyltransferase: AL072_08035.
- 3-Methyl-2-oxobutanoic acid <=> [Dihydrolipoyllysine-residue (2-methylpropanoyl)transferase] S-(2-methylpropanoyl)dihydrolipoyllysine. 3-Methyl-2-oxobutanoic acid + Enzyme N6-(lipoyl)lysine <=> [Dihydrolipoyllysine-residue (2-methylpropanoyl)transferase] S-(2-methylpropanoyl)dihydrolipoyllysine + CO2 (R01701, EC 1.2.4.4). Catalysed by 2-oxoisovalerate dehydrogenase E1 component subunit alpha: AL072_18810; 2-oxoisovalerate dehydrogenase E1 component subunit beta: AL072_18805.
- 2-Oxobutanoate <=> Propanoyl-CoA. 2-Oxobutanoate + CoA <=> Propanoyl-CoA + Formate (R06987, EC 2.3.1.54). Catalysed by formate C-acetyltransferase: AL072_16675.
- 2-Oxobutanoate <=> 2-(alpha-Hydroxypropyl)thiamine diphosphate. 2-Oxobutanoate + Thiamin diphosphate <=> 2-(alpha-Hydroxypropyl)thiamine diphosphate + CO2 (R10996, EC 1.2.4.4). Catalysed by 2-oxoisovalerate dehydrogenase E1 component subunit alpha: AL072_18810; 2-oxoisovalerate dehydrogenase E1 component subunit beta: AL072_18805.
- 2-(alpha-Hydroxypropyl)thiamine diphosphate <=> Enzyme N6-(S-propyldihydrolipoyl)lysine. 2-(alpha-Hydroxypropyl)thiamine diphosphate + Enzyme N6-(lipoyl)lysine <=> Enzyme N6-(S-propyldihydrolipoyl)lysine + Thiamin diphosphate (R10997, EC 1.2.4.4). Catalysed by 2-oxoisovalerate dehydrogenase E1 component subunit alpha: AL072_18810; 2-oxoisovalerate dehydrogenase E1 component subunit beta: AL072_18805.
- (S)-3-Methyl-2-oxopentanoic acid <=> [Dihydrolipoyllysine-residue (2-methylpropanoyl)transferase] S-(2-methylbutanoyl)dihydrolipoyllysine. (S)-3-Methyl-2-oxopentanoic acid + Enzyme N6-(lipoyl)lysine <=> [Dihydrolipoyllysine-residue (2-methylpropanoyl)transferase] S-(2-methylbutanoyl)dihydrolipoyllysine + CO2 (R04225, EC 1.2.4.4). Catalysed by 2-oxoisovalerate dehydrogenase E1 component subunit alpha: AL072_18810; 2-oxoisovalerate dehydrogenase E1 component subunit beta: AL072_18805.
- (S)-2-Methylbutanoyl-CoA <=> [Dihydrolipoyllysine-residue (2-methylpropanoyl)transferase] S-(2-methylbutanoyl)dihydrolipoyllysine. (S)-2-Methylbutanoyl-CoA + Enzyme N6-(dihydrolipoyl)lysine <=> CoA + [Dihydrolipoyllysine-residue (2-methylpropanoyl)transferase] S-(2-methylbutanoyl)dihydrolipoyllysine (R03174, EC 2.3.1.168). Catalysed by 2-oxoisovalerate dehydrogenase E2 component (dihydrolipoyl transacylase): AL072_18800.
- alpha-D-Glucose <=> D-Fructose (R00878, EC 5.3.1.5). Catalysed by xylose isomerase: AL072_26320.
- D-Fructose <=> D-Fructose 6-phosphate. ATP + D-Fructose <=> ADP + D-Fructose 6-phosphate (R00760, EC 2.7.1.4). Catalysed by fructokinase: AL072_01680, AL072_19195, AL072_29595.
- D-Fructose 1-phosphate <=> Glycerone phosphate. D-Fructose 1-phosphate <=> Glycerone phosphate + D-Glyceraldehyde (R02568, EC 4.1.2.13). Catalysed by fructose-bisphosphate aldolase, class II: AL072_16600; fructose-bisphosphate aldolase, class I: AL072_09080.
- D-Fructose 1-phosphate <=> D-Fructose 1,6-bisphosphate. ATP + D-Fructose 1-phosphate <=> ADP + D-Fructose 1,6-bisphosphate (R13203, EC 2.7.1.56). Catalysed by 1-phosphofructokinase: AL072_14345.
- D-Mannose <=> D-Mannose 6-phosphate. Protein N(pi)-phospho-L-histidine + D-Mannose <=> Protein histidine + D-Mannose 6-phosphate (R02630, EC 2.7.1.191). Catalysed by mannose PTS system EIIA component: AL072_04230.
- D-Fructose <=> D-Fructose 1-phosphate. Protein N(pi)-phospho-L-histidine + D-Fructose <=> Protein histidine + D-Fructose 1-phosphate (R03232, EC 2.7.1.202). Catalysed by fructose PTS system EIIBC or EIIC component: AL072_14340.
- alpha-D-Glucose <=> beta-D-Glucose (R01602, EC 5.1.3.3). Catalysed by aldose 1-epimerase: AL072_11840, AL072_19430, AL072_31035.
- beta-D-Glucose <=> beta-D-Glucose 6-phosphate. ATP + beta-D-Glucose <=> ADP + beta-D-Glucose 6-phosphate (R01600, EC 2.7.1.2). Catalysed by glucokinase: AL072_02690.
- alpha-D-Glucose 6-phosphate <=> alpha-D-Glucose. Protein N(pi)-phospho-L-histidine + D-Glucose <=> Protein histidine + alpha-D-Glucose 6-phosphate (R02738, EC 2.7.1.199). Catalysed by glucose PTS system EIICB or EIICBA component: AL072_17550.
- CTP <=> CMP. CTP + H2O <=> CMP + Diphosphate (R00515, EC 3.6.1.9, 3.6.1.-). Catalysed by nucleoside triphosphate diphosphatase: AL072_27165; nucleoside triphosphate pyrophosphatase: AL072_04545, AL072_25710.
- CMP <=> Cytidine. CMP + H2O <=> Cytidine + Orthophosphate (R00511, EC 3.1.3.5). Catalysed by 5'/3'-nucleotidase: AL072_11910; 5'-nucleotidase / UDP-sugar diphosphatase: AL072_17165.
- Cytidine <=> Uridine. Cytidine + H2O <=> Uridine + Ammonia (R01878, EC 3.5.4.5). Catalysed by cytidine deaminase: AL072_21385.
- Uracil <=> Cytosine. Cytosine + H2O <=> Uracil + Ammonia (R00974, EC 3.5.4.1). Catalysed by cytosine/creatinine deaminase: AL072_22715.
- Uracil <=> Pseudouridine 5'-phosphate. Uracil + D-Ribose 5-phosphate <=> Pseudouridine 5'-phosphate + H2O (R01055, EC 4.2.1.70). Catalysed by pseudouridylate synthase: AL072_02850.
- CDP <=> CMP. ATP + CMP <=> ADP + CDP (R00512, EC 2.7.4.25). Catalysed by CMP/dCMP kinase: AL072_02415.
- dCTP <=> dUTP. dCTP + H2O <=> dUTP + Ammonia (R02325, EC 3.5.4.13). Catalysed by dCTP deaminase: dcd (AL072_07935).
- dUDP <=> dUMP. ATP + dUMP <=> ADP + dUDP (R02098, EC 2.7.4.9). Catalysed by dTMP kinase: AL072_10665.
- L-Lysine <=> (3S)-3,6-Diaminohexanoate (R00461, EC 5.4.3.2). Catalysed by lysine 2,3-aminomutase: AL072_03075.
- Glutaconyl-1-CoA <=> Crotonoyl-CoA. Glutaconyl-1-CoA <=> Crotonoyl-CoA + CO2 (R03028, EC 1.3.8.6, 7.2.4.5). Catalysed by carboxybiotin decarboxylase: AL072_31110.
- D-Lysine <=> 6-Amino-2-oxohexanoate. D-Lysine + 2-Oxo acid <=> 6-Amino-2-oxohexanoate + D-Amino acid (R02851, EC 2.6.1.21). Catalysed by D-alanine transaminase: AL072_18025.
- L-Pipecolate <=> Delta1-Piperideine-2-carboxylate. L-Pipecolate + NAD+ <=> Delta1-Piperideine-2-carboxylate + NADH + H+ (R02201, EC 1.5.1.1). Catalysed by 1-piperideine-2-carboxylate/1-pyrroline-2-carboxylate reductase [NAD(P)H]: AL072_25090.
- L-Serine <=> D-Serine (R00589, EC 5.1.1.10). Catalysed by amino-acid racemase: AL072_30485.
- L-Serine <=> 5,10-Methylenetetrahydromethanopterin. L-Serine + 5,6,7,8-Tetrahydromethanopterin <=> 5,10-Methylenetetrahydromethanopterin + Glycine + H2O (R09099, EC 2.1.2.1). Catalysed by glycine hydroxymethyltransferase: glyA.
- D-Glycerate <=> 2-Hydroxy-3-oxopropanoate. D-Glycerate + NAD+ <=> 2-Hydroxy-3-oxopropanoate + NADH + H+ (R01745, EC 1.1.1.60). Catalysed by 2-hydroxy-3-oxopropionate reductase: AL072_24750.
- D-Glycerate <=> 2-Hydroxy-3-oxopropanoate. D-Glycerate + NADP+ <=> 2-Hydroxy-3-oxopropanoate + NADPH + H+ (R01747, EC 1.1.1.60). Catalysed by 2-hydroxy-3-oxopropionate reductase: AL072_24750.
- N-Acetyl-D-glucosamine <=> N-Acetyl-alpha-D-glucosamine 1-phosphate. N-Acetyl-D-glucosamine + ATP <=> N-Acetyl-alpha-D-glucosamine 1-phosphate + ADP (R08968, EC 2.7.1.162, 2.7.1.-). Catalysed by N-acetylmuramate 1-kinase: AL072_05175.
- Chitobiose <=> N-Acetyl-D-glucosamine. Chitobiose + H2O <=> 2 N-Acetyl-D-glucosamine (R00022, EC 3.2.1.52). Catalysed by beta-N-acetylhexosaminidase: AL072_22550.
- Uroporphyrinogen I <=> Coproporphyrinogen I. Uroporphyrinogen I <=> Coproporphyrinogen I + 4 CO2 (R04972, EC 4.1.1.37). Catalysed by uroporphyrinogen decarboxylase: AL072_04555.
- Heme <=> Heme O. Heme + H2O + trans,trans-Farnesyl diphosphate <=> Heme O + Diphosphate (R07411, EC 2.5.1.141). Catalysed by heme o synthase: AL072_13610.
- Heme O <=> Heme A. Heme O + H2O + 2 Acceptor <=> Heme A + 2 Reduced acceptor (R07412, EC 1.17.99.9). Catalysed by heme a synthase: AL072_05710.
- L-Proline <=> 1-Pyrroline-2-carboxylate. L-Proline + NAD+ <=> 1-Pyrroline-2-carboxylate + NADH + H+ (R01246, EC 1.5.1.1). Catalysed by 1-piperideine-2-carboxylate/1-pyrroline-2-carboxylate reductase [NAD(P)H]: AL072_25090.
- L-Proline <=> 1-Pyrroline-2-carboxylate. L-Proline + NADP+ <=> 1-Pyrroline-2-carboxylate + NADPH + H+ (R01249, EC 1.5.1.1). Catalysed by 1-piperideine-2-carboxylate/1-pyrroline-2-carboxylate reductase [NAD(P)H]: AL072_25090.
- Hydroxyproline <=> L-1-Pyrroline-3-hydroxy-5-carboxylate. Hydroxyproline + NAD+ <=> L-1-Pyrroline-3-hydroxy-5-carboxylate + NADH + H+ (R03291, EC 1.5.1.2). Catalysed by pyrroline-5-carboxylate reductase: AL072_11145.
- Hydroxyproline <=> L-1-Pyrroline-3-hydroxy-5-carboxylate. Hydroxyproline + NADP+ <=> L-1-Pyrroline-3-hydroxy-5-carboxylate + NADPH + H+ (R03293, EC 1.5.1.2). Catalysed by pyrroline-5-carboxylate reductase: AL072_11145.
- UMP <=> UTP. UTP + H2O <=> UMP + Diphosphate (R00662, EC 3.6.1.9, 3.6.1.-). Catalysed by nucleoside triphosphate diphosphatase: AL072_27165; nucleoside triphosphate pyrophosphatase: AL072_04545, AL072_25710.
- UMP <=> Uridine. UMP + H2O <=> Uridine + Orthophosphate (R00963, EC 3.1.3.5). Catalysed by 5'/3'-nucleotidase: AL072_11910; 5'-nucleotidase / UDP-sugar diphosphatase: AL072_17165.
- UMP <=> Uracil. UMP + Diphosphate <=> Uracil + 5-Phospho-alpha-D-ribose 1-diphosphate (R00966, EC 2.4.2.9). Catalysed by uracil phosphoribosyltransferase: AL072_05615.
- Thiamin diphosphate <=> Thiamin triphosphate. Thiamin diphosphate + ADP <=> Thiamin triphosphate + AMP (R11319, EC 2.7.4.3). Catalysed by adenylate kinase: AL072_01370.
- Inositol 1-phosphate <=> myo-Inositol. Inositol 1-phosphate + H2O <=> myo-Inositol + Orthophosphate (R01185, EC 3.1.3.25). Catalysed by myo-inositol-1(or 4)-monophosphatase: AL072_09050.
- Menaquinone <=> Menaquinol. Menaquinone + H+ + NADH <=> Menaquinol + NAD+ (R02964, EC 1.6.5.2). Catalysed by NAD(P)H dehydrogenase (quinone): AL072_30050; NAD(P)H dehydrogenase (quinone): AL072_14785.
- 4-Hydroxybenzoate <=> 3,4-Dihydroxybenzoate. 4-Hydroxybenzoate + Oxygen + NADPH + H+ <=> 3,4-Dihydroxybenzoate + NADP+ + H2O (R01298, EC 1.14.13.2). Catalysed by p-hydroxybenzoate 3-monooxygenase: AL072_23615.
- 2-Polyprenyl-6-methoxyphenol <=> 2-Polyprenyl-6-methoxy-1,4-benzoquinone. 2-Polyprenyl-6-methoxyphenol + Oxygen <=> 2-Polyprenyl-6-methoxy-1,4-benzoquinone + H2O (R08773, EC 1.14.13.-). Catalysed by 2-octaprenyl-6-methoxyphenol hydroxylase: AL072_23595.
- 2-Polyprenyl-6-methoxy-1,4-benzoquinone <=> 2-Polyprenyl-3-methyl-6-methoxy-1,4-benzoquinone. 2-Polyprenyl-6-methoxy-1,4-benzoquinone + S-Adenosyl-L-methionine <=> 2-Polyprenyl-3-methyl-6-methoxy-1,4-benzoquinone + S-Adenosyl-L-homocysteine (R08774). Catalysed by demethylmenaquinone methyltransferase / 2-methoxy-6-polyprenyl-1,4-benzoquinol methylase: ubiE.
- 2-Polyprenyl-3-methyl-6-methoxy-1,4-benzoquinone <=> 2-Polyprenyl-3-methyl-5-hydroxy-6-methoxy-1,4-benzoquinone. 2-Polyprenyl-3-methyl-6-methoxy-1,4-benzoquinone + Reduced acceptor + Oxygen <=> 2-Polyprenyl-3-methyl-5-hydroxy-6-methoxy-1,4-benzoquinone + Acceptor + H2O (R08775, EC 1.14.13.-). Catalysed by 3-demethoxyubiquinol 3-hydroxylase: AL072_02040.
- Links Ubiquinol and Ubiquinone. 2 Ubiquinol + Oxygen + 4 H+ <=> 2 Ubiquinone + 2 H2O + 4 H+ (R11325, EC 7.1.1.7). Catalysed by cytochrome bd ubiquinol oxidase subunit I: AL072_14900, AL072_19015; cytochrome bd ubiquinol oxidase subunit II: AL072_14905, AL072_19020.
- Links Ubiquinol and Ubiquinone. 2 Ubiquinol + Oxygen + 8 H+ <=> 2 Ubiquinone + 2 H2O + 8 H+ (R11335, EC 7.1.1.3). Catalysed by cytochrome o ubiquinol oxidase subunit II: AL072_30620; cytochrome o ubiquinol oxidase subunit I: AL072_30615.
- meso-2,6-Diaminoheptanedioate <=> UDP-N-acetylmuramoyl-L-alanyl-gamma-D-glutamyl-meso-2,6-diaminopimelate. ATP + UDP-N-acetylmuramoyl-L-alanyl-D-glutamate + meso-2,6-Diaminoheptanedioate <=> ADP + Orthophosphate + UDP-N-acetylmuramoyl-L-alanyl-gamma-D-glutamyl-meso-2,6-diaminopimelate (R02788, EC 6.3.2.13). Catalysed by UDP-N-acetylmuramoyl-L-alanyl-D-glutamate--2,6-diaminopimelate ligase: AL072_08545.
- UDP-N-acetylmuramoyl-L-alanyl-gamma-D-glutamyl-meso-2,6-diaminopimelate <=> UDP-N-acetylmuramoyl-L-alanyl-D-glutamyl-6-carboxy-L-lysyl-D-alanyl-D-alanine. ATP + UDP-N-acetylmuramoyl-L-alanyl-gamma-D-glutamyl-meso-2,6-diaminopimelate + D-Alanyl-D-alanine <=> ADP + Orthophosphate + UDP-N-acetylmuramoyl-L-alanyl-D-glutamyl-6-carboxy-L-lysyl-D-alanyl-D-alanine (R04617, EC 6.3.2.10). Catalysed by UDP-N-acetylmuramoyl-tripeptide--D-alanyl-D-alanine ligase: AL072_08540.
- Undecaprenyl-diphospho-N-acetylmuramoyl-L-alanyl-D-glutamyl-meso-2,6-diaminopimeloyl-D-alanyl-D-alanine <=> Undecaprenyl-diphospho-N-acetylmuramoyl-(N-acetylglucosamine)-L-alanyl-D-glutamyl-meso-2,6-diaminopimeloyl-D-alanyl-D-alanine. Undecaprenyl-diphospho-N-acetylmuramoyl-L-alanyl-D-glutamyl-meso-2,6-diaminopimeloyl-D-alanyl-D-alanine + UDP-N-acetyl-alpha-D-glucosamine <=> Undecaprenyl-diphospho-N-acetylmuramoyl-(N-acetylglucosamine)-L-alanyl-D-glutamyl-meso-2,6-diaminopimeloyl-D-alanyl-D-alanine + UDP (R05032, EC 2.4.1.227). Catalysed by UDP-N-acetylglucosamine--N-acetylmuramyl-(pentapeptide) pyrophosphoryl-undecaprenol N-acetylglucosamine transferase: AL072_08520, AL072_23125.
- UDP-glucose <=> D-Glucose 1-phosphate. UDP-glucose + H2O <=> UMP + D-Glucose 1-phosphate (R00287, EC 3.6.1.9). Catalysed by nucleoside triphosphate diphosphatase: AL072_27165.
- Sucrose <=> D-Glucose + D-Fructose. Sucrose + H2O <=> D-Fructose + D-Glucose (R00801, EC 3.2.1.20). Catalysed by alpha-glucosidase: AL072_19710.
- UDP-glucose <=> alpha,alpha'-Trehalose 6-phosphate. UDP-glucose + alpha-D-Glucose 6-phosphate <=> UDP + alpha,alpha'-Trehalose 6-phosphate (R02737, EC 2.4.1.15). Catalysed by trehalose 6-phosphate synthase: AL072_02685.
- alpha,alpha'-Trehalose 6-phosphate <=> alpha,alpha-Trehalose. alpha,alpha'-Trehalose 6-phosphate + H2O <=> alpha,alpha-Trehalose + Orthophosphate (R02778, EC 3.1.3.12). Catalysed by trehalose 6-phosphate phosphatase: AL072_01690.
- UDP-glucose <=> Cellulose. UDP-glucose + Cellulose <=> UDP + Cellulose (R02889, EC 2.4.1.12). Catalysed by cellulose synthase (UDP-forming): AL072_14995.
- Cellobiose <=> D-Glucose. Cellobiose + H2O <=> 2 D-Glucose (R00306, EC 3.2.1.21). Catalysed by beta-glucosidase: AL072_15150, AL072_24910, AL072_30055, AL072_30165.
- Cellulose <=> Cellodextrin. Cellulose + H2O <=> Cellulose + Cellodextrin (R11307, EC 3.2.1.4). Catalysed by endoglucanase: AL072_19540, AL072_23195.
- Cellodextrin <=> Cellobiose. Cellodextrin + (n-2) H2O <=> (n-2) D-Glucose + Cellobiose (R02887, EC 3.2.1.21). Catalysed by beta-glucosidase: AL072_15150, AL072_24910, AL072_30055, AL072_30165.
- Cellodextrin <=> Cellobiose (R11308, EC 3.2.1.4). Catalysed by endoglucanase: AL072_19540, AL072_23195.
- beta-D-Glucoside <=> D-Glucose. beta-D-Glucoside + H2O <=> D-Glucose + ROH (R03527, EC 3.2.1.21). Catalysed by beta-glucosidase: AL072_15150, AL072_24910, AL072_30055, AL072_30165.
- D-Glucuronolactone <=> D-Glucarate. D-Glucuronolactone + NAD+ + 2 H2O <=> D-Glucarate + NADH + H+ (R02957, EC 1.2.1.3). Catalysed by aldehyde dehydrogenase (NAD+): AL072_27450, AL072_30455.
- 2,5-Dioxopentanoate <=> 2-Oxoglutarate. 2,5-Dioxopentanoate + NAD+ + H2O <=> 2-Oxoglutarate + NADH + H+ (R11768, EC 1.2.1.-). Catalysed by alpha-ketoglutaric semialdehyde dehydrogenase: AL072_22065.
- L-Gulonate <=> D-Fructuronate. L-Gulonate + NAD+ <=> D-Fructuronate + NADH + H+ (R10848, EC 1.1.1.380). Catalysed by L-gulonate 5-dehydrogenase: AL072_28950.
- 2-Dehydro-3-deoxy-L-arabinonate <=> 2,5-Dioxopentanoate. 2-Dehydro-3-deoxy-L-arabinonate <=> 2,5-Dioxopentanoate + H2O (R02278, EC 4.2.1.43). Catalysed by 2-keto-3-deoxy-L-arabinonate dehydratase: AL072_31000.
- O-Succinyl-L-homoserine <=> 2-Oxobutanoate. O-Succinyl-L-homoserine + H2O <=> 2-Oxobutanoate + Succinate + Ammonia (R00999, EC 2.5.1.48). Catalysed by cystathionine gamma-synthase: AL072_17090.
- O-Succinyl-L-homoserine <=> L-Homocysteine. O-Succinyl-L-homoserine + Hydrogen sulfide <=> L-Homocysteine + Succinate (R01288, EC 2.5.1.48, 2.5.1.-). Catalysed by cystathionine gamma-synthase: AL072_17090; O-succinylhomoserine sulfhydrylase: AL072_13430.
- Indole-3-acetaldehyde <=> Indole-3-acetate. Indole-3-acetaldehyde + NAD+ + H2O <=> Indole-3-acetate + NADH + H+ (R02678, EC 1.2.1.3). Catalysed by aldehyde dehydrogenase (NAD+): AL072_27450, AL072_30455.
- (Indol-3-yl)acetamide <=> Indole-3-acetate. (Indol-3-yl)acetamide + H2O <=> Indole-3-acetate + Ammonia (R03096, EC 3.5.1.4). Catalysed by amidase: AL072_16830, AL072_30310, amiE.
- 3-Indoleacetonitrile <=> Indole-3-acetate. 3-Indoleacetonitrile + 2 H2O <=> Indole-3-acetate + Ammonia (R03093, EC 3.5.5.1). Catalysed by nitrilase: AL072_18425.
- 4-Hydroxybenzoyl-CoA <=> 4-Hydroxybenzoate. 4-Hydroxybenzoyl-CoA + H2O <=> 4-Hydroxybenzoate + CoA (R01301, EC 3.1.2.23). Catalysed by 4-hydroxybenzoyl-CoA thioesterase: AL072_23335.
- Phenylacetyl-CoA <=> Phenylacetic acid. Phenylacetyl-CoA + H2O <=> Phenylacetic acid + CoA (R09840, EC 3.1.2.-). Catalysed by acyl-CoA thioesterase: AL072_23980.
- 3-Oxoadipate <=> 2-Maleylacetate. 3-Oxoadipate + NAD+ <=> 2-Maleylacetate + NADH + H+ (R02988, EC 1.3.1.32). Catalysed by maleylacetate reductase: AL072_26845.
- 3-Oxoadipate <=> 2-Maleylacetate. 3-Oxoadipate + NADP+ <=> 2-Maleylacetate + NADPH + H+ (R02989, EC 1.3.1.32). Catalysed by maleylacetate reductase: AL072_26845.
- 3-Hydroxyanthranilate <=> Cinnavalininate. 2 3-Hydroxyanthranilate + 4 Oxygen <=> Cinnavalininate + 2 Superoxide + 2 Hydrogen peroxide + 2 H+ (R02670, EC 1.11.1.6). Catalysed by catalase: AL072_15275.
- Nicotinate D-ribonucleotide <=> Nicotinate. Nicotinate D-ribonucleotide + Diphosphate + ADP + Orthophosphate <=> Nicotinate + 5-Phospho-alpha-D-ribose 1-diphosphate + ATP + H2O + H+ (R01724, EC 6.3.4.21). Catalysed by nicotinate phosphoribosyltransferase: AL072_21335, AL072_31090.
- Nicotinate D-ribonucleotide <=> Deamino-NAD+. Deamino-NAD+ + H2O <=> AMP + Nicotinate D-ribonucleotide (R03004, EC 3.6.1.22, 3.6.1.9). Catalysed by NAD+ diphosphatase: AL072_06155; nucleoside triphosphate diphosphatase: AL072_27165.
- Nicotinate D-ribonucleotide <=> Nicotinate D-ribonucleoside. Nicotinate D-ribonucleotide + H2O <=> Nicotinate D-ribonucleoside + Orthophosphate (R03346, EC 3.1.3.5). Catalysed by 5'/3'-nucleotidase: AL072_11910; 5'-nucleotidase / UDP-sugar diphosphatase: AL072_17165.
- Nicotinate D-ribonucleoside <=> Nicotinate. Nicotinate D-ribonucleoside + Orthophosphate <=> Nicotinate + alpha-D-Ribose 1-phosphate + H+ (R02295, EC 2.4.2.1). Catalysed by purine-nucleoside phosphorylase: AL072_21380.
- NAD+ <=> NADP+. ATP + NAD+ <=> ADP + NADP+ (R00104, EC 2.7.1.23). Catalysed by NAD+ kinase: ppnK (AL072_00920).
- NAD+ <=> Nicotinamide. NAD+ + Histone N6-acetyl-L-lysine + H2O <=> Nicotinamide + Histone-L-lysine + O-Acetyl-ADP-ribose + H+ (R10633, EC 2.3.1.286). Catalysed by NAD-dependent protein deacetylase/lipoamidase: AL072_03525.

Name of this pathway: Metabolic pathways - Azospirillum thiophilum
KEGG pathway ati01100
